Terpenoid backbone biosynthesis in Anaerostipes sp. 3_2_56FAA
Subsystem of AGORA 1.03 Anaerostipes sp. 3_2_56FAA, a genome-scale metabolic model of Anaerostipes sp. 3_2_56FAA. It holds 13 reactions and 8 genes.

- Glyceraldehyde 3-phosphate + H+ + pyruvate -> CO2 + 1-deoxy-D-xylulose 5-phosphate in the cytosol. 1-deoxy-D-xylulose 5-phosphate synthase (EC 2.2.1.7), encoded by 665937.3.peg.1511.
- 1-deoxy-D-xylulose 5-phosphate + H+ + NADPH <-> 2-C-methyl-D-erythritol 4-phosphate + NADP+ in the cytosol. 1-deoxy-D-xylulose reductoisomerase, reversible, encoded by 665937.3.peg.1254.
- 2-C-methyl-D-erythritol 4-phosphate + CTP + H+ -> 4-(cytidine 5-diphospho)-2-C-methyl-D-erythritol + Diphosphate in the cytosol. 2-C-methyl-D-erythritol 4-phosphate cytidylyltransferase (EC 2.7.7.60), encoded by 665937.3.peg.1701.
- 4-(cytidine 5-diphospho)-2-C-methyl-D-erythritol + ATP -> 2-phospho-4-(cytidine 5-diphospho)-2-C-methyl-D-erythritol + ADP + H+ in the cytosol. 4-(cytidine 5-diphospho)-2-C-methyl-D-erythritol kinase (EC 2.7.1.148), encoded by 665937.3.peg.2125.
- 2-phospho-4-(cytidine 5-diphospho)-2-C-methyl-D-erythritol -> 2-C-methyl-D-erythritol 2,4-cyclodiphosphate + CMP in the cytosol. 2-C-methyl-D-erythritol 2,4-cyclodiphosphate synthase (EC 4.6.1.12), encoded by 665937.3.peg.42.
- 2-C-methyl-D-erythritol 2,4-cyclodiphosphate + NADH -> 1-hydroxy-2-methyl-2-(E)-butenyl 4-diphosphate + H2O + NAD+ in the cytosol. 2C-methyl-D-erythritol 2,4 cyclodiphosphate dehydratase, encoded by 665937.3.peg.1252.
- 1-hydroxy-2-methyl-2-(E)-butenyl 4-diphosphate + H+ + NADH -> Dimethylallyl diphosphate + H2O + NAD+ in the cytosol. 1-hydroxy-2-methyl-2-(E)-butenyl 4-diphosphate reductase (dmpp) (EC 1.17.1.2), encoded by 665937.3.peg.690.
- 1-hydroxy-2-methyl-2-(E)-butenyl 4-diphosphate + H+ + NADPH <-> Dimethylallyl diphosphate + H2O + NADP+ in the cytosol. 4-hydroxy-3-methylbut-2-enyl diphosphate reductase (NADP), reversible, encoded by 665937.3.peg.690.
- 1-hydroxy-2-methyl-2-(E)-butenyl 4-diphosphate + H+ + NADH -> H2O + Isopentenyl diphosphate + NAD+ in the cytosol. 1-hydroxy-2-methyl-2-(E)-butenyl 4-diphosphate reductase (ipdp) (EC 1.17.1.2), encoded by 665937.3.peg.690.
- 2-trans,6-trans,10-trans-geranylgeranyl diphosphate(3-) + Isopentenyl diphosphate -> all-trans-Pentaprenyl diphosphate + Diphosphate in the cytosol. geranylgeranyltranstransferase (EC 2.5.1.81), encoded by 665937.3.peg.134.
- Isopentenyl diphosphate + all-trans-Pentaprenyl diphosphate -> all-trans-Hexaprenyl diphosphate + Diphosphate in the cytosol. trans-pentaprenyltranstransferase (EC 2.5.1.-), encoded by 665937.3.peg.134.
- all-trans-Hexaprenyl diphosphate + Isopentenyl diphosphate -> all-trans-Heptaprenyl diphosphate + Diphosphate in the cytosol. trans-hexaprenyltranstransferase (EC 2.5.1.-), encoded by 665937.3.peg.134.
- 1-hydroxy-2-methyl-2-(E)-butenyl 4-diphosphate + H+ + NADPH -> H2O + Isopentenyl diphosphate + NADP+ in the cytosol. isopentenyl-diphosphateNAD(P)+ oxidoreductase, encoded by 665937.3.peg.690.